LWP-GS in an organism or community that the file does not name
Subsystem of azospira_genomic (mishakula-group/community_sampling), a genome-scale metabolic model of an organism or community that the file does not name. It holds 5 reactions and 2 genes.
The model file names no subsystems; reactions are grouped by the subsystem or pathway that their identifiers have in BiGG, VMH, KEGG or MetaCyc, so a group may be only a fragment of its pathway.

- NADP0 [oryzae_c] + 5-10-Methylenetetrahydrofolate0 [oryzae_c] + 0.01 oryzae_MTHFD_oryzae_c upper bound [fraction_reaction] <-> NADPH0 [oryzae_c] + 5-10-Methenyltetrahydrofolate0 [oryzae_c] + 0.01 oryzae_MTHFD_oryzae_c lower bound [fraction_reaction]. 5,10-methylenetetrahydrofolate:NADP+ oxidoreductase (EC 1.5.1.5), encoded by NC_016616_1_92490_91645 [oryzae_NC_016616_1_92490_91645]. KEGG R01220; MetaNetX MNXR101749.
- H2O0 [oryzae_c] + 5-10-Methenyltetrahydrofolate0 [oryzae_c] + 0.01 oryzae_MTHFC_oryzae_c upper bound [fraction_reaction] <-> H+0 [oryzae_c] + 10-Formyltetrahydrofolate0 [oryzae_c] + 0.01 oryzae_MTHFC_oryzae_c lower bound [fraction_reaction]. 5,10-Methenyltetrahydrofolate 5-hydrolase (decyclizing) (EC 3.5.4.9), encoded by NC_016616_1_92490_91645 [oryzae_NC_016616_1_92490_91645]. KEGG R01655; MetaNetX MNXR101748.
- H+0 [oryzae_c] + CO20 [oryzae_c] + 2 Reducedferredoxin0 [oryzae_c] + 0.01 oryzae_rxn90070_oryzae_c0_oryzae_c lower bound [fraction_reaction] -> Formate0 [oryzae_c] + 2 Oxidizedferredoxin0 [oryzae_c]. formate dehydrogenase (ferredoxin) (EC 1.17.99.7), encoded by oryzae_NC_016616_1_1913808_1916537.
- ATP0 [oryzae_c] + Formate0 [oryzae_c] + Tetrahydrofolate0 [oryzae_c] + 0.01 oryzae_FTHFLi_oryzae_c upper bound [fraction_reaction] -> Phosphate0 [oryzae_c] + ADP0 [oryzae_c] + 10-Formyltetrahydrofolate0 [oryzae_c]. Formate:tetrahydrofolate ligase (ADP-forming) (EC 6.3.4.3), no gene assigned. KEGG R00943; MetaNetX MNXR99672.
- H+0 [oryzae_c] + Formate0 [oryzae_c] + 0.01 oryzae_rxn90072_oryzae_c0_oryzae_c lower bound [fraction_reaction] -> CO20 [oryzae_c] + H20 [oryzae_c]. formate dehydrogenase (hydrogenase) (EC 1.17.99.7), encoded by oryzae_NC_016616_1_1913808_1916537.